SRR9274744.asm1 (Gibbons-Lab/2021_microbiome_course_data): Nitrogen metabolism
Organism: an organism or community that the file does not name
12 reactions and 9 genes.
The model file names no subsystems; reactions are grouped by the subsystem or pathway that their identifiers have in BiGG, VMH, KEGG or MetaCyc, so a group may be only a fragment of its pathway.

reaction | equation | compartment | EC | gene rule | PMID
AGMDA: Agmatine deaminase | Agmatine + H2O → N-Carbamoylputrescine + Ammonium | cytosol | 3.5.3.12 | k141_28_11 | -
CBPAH: N-carbamoylputrescine amidohydrolase | N-Carbamoylputrescine + 2 H2O + H+ → Bicarbonate + Ammonium + Putrescine | cytosol | - | k141_28_10 | -
ALLTN: Allantoinase | Allantoin + H2O → Allantoate + H+ | cytosol | 3.5.2.5 | k141_86_15 | -
GLYCL_2: Glycine cleavage system, cytosol | CO2 + 5,10-Methylenetetrahydrofolate + NADH + Ammonium → Glycine + NAD+ + 5,6,7,8-Tetrahydrofolate | cytosol | 1.4.4.2, 1.8.1.4, 2.1.2.10 | k141_27_9 | -
NHFRBO: NADH:flavorubredoxin oxidoreductase | H+ + NADH + 2 Nitric oxide → H2O + Nitrous oxide + NAD+ | cytosol | 1.7.1.14 | k141_0_8 or (k141_0_8 and k141_131_40) | -
N2OR: Nitrous oxide reductase (nadh) | H+ + Nitrous oxide + NADH → H2O + Nitrogen + NAD+ | cytosol | 1.7.99.6 | k141_140_14 | -
NTRIR2y: Nitrite Reductase (NADPH) | 5 H+ + 3 NADPH + Nitrite → 2 H2O + 3 NADP+ + Ammonium | cytosol | 1.7.1.4 | k141_131_40 | -
NTRIRx: Nitrite reductase (NADH) | 4 H+ + 3 NADH + Nitrite → H2O + 3 NAD+ + Ammonium hydroxide | cytosol | - | k141_131_40 | -
NTRIRy: Nitrite reductase (NADPH) | 4 H+ + 3 NADPH + Nitrite → H2O + 3 NADP+ + Ammonium hydroxide | cytosol | 1.7.1.4 | k141_131_40 | -
UGLYCH: Ureidoglycolate hydrolase | H2O + 2 H+ + (-)-Ureidoglycolate → CO2 + Glyoxylate + 2 Ammonium | cytosol | 3.5.1.116, 3.5.3.19 | - | -
GDH1: Glutamate dehydrogenase (NAD) | L-Glutamate + H2O + NAD+ ⇌ 2-Oxoglutarate + 2 H+ + NADH + Ammonia | cytosol | 1.4.1.2, 1.4.1.3, 1.4.1.4 | k141_97_25 | -
GLMS_syn: L-glutamate ferredoxin oxidoreductase | 2-Oxoglutarate + 2 Reduced ferredoxin + L-Glutamine + 2 H+ → 2 Oxidized ferredoxin + 2 L-Glutamate | cytosol | 1.4.7.1 | k141_78_172 | -

Genes: k141_28_11, k141_86_15, k141_28_10, k141_97_25, k141_78_172, k141_27_9, k141_140_14, k141_0_8, k141_131_40